One subsystem of SRR22360817_bin.27 (ParkinsonLab/Chicken_microbiome), a genome-scale metabolic model of an organism or community that the file does not name: 3 reactions and 1 gene.

1. D-arabinose aldose-ketose-isomerase, EC 5.3.1.3
   D-Arabinose ⇌ D-Ribulose  (cytosol)
   Genes: k141_211746_40_1803
   KEGG R01577; MetaNetX MNXR95909

2. L-fucose aldose-ketose-isomerase, EC 5.3.1.25
   L-Fucose ⇌ L-Fuculose  (cytosol)
   Genes: k141_211746_40_1803
   KEGG R03163; MetaNetX MNXR107994

3. D-arabinose aldose-ketose-isomerase, EC 5.3.1.3
   D-Arabinose ⇌ alpha-D-Ribulose  (cytosol)
   Genes: k141_211746_40_1803

Subsystem: D-arabinose degradation II